One subsystem of Lactobacillus bifermentans DSM 20003 (Tjmoutinho/Lactobacillus), a genome-scale metabolic model of Loigolactobacillus bifermentans DSM 20003: 18 reactions and 7 genes.
The model file names no subsystems; reactions are grouped by the subsystem or pathway that their identifiers have in BiGG, VMH, KEGG or MetaCyc, so a group may be only a fragment of its pathway.

reaction | equation | compartment | EC | gene rule | PMID
L-Glutamate:tRNA(Glu) ligase (AMP-forming) | ATP + L-Glutamate + tRNA-Glu -> PPi + AMP + H+ + L-Glutamyl-tRNA-Glu | cytosol | 6.1.1.17, 6.1.1.24 | 1423726_._3_._peg_._685 | -
5-aminolevulinate hydro-lyase (adding 5-aminolevulinate and cyclizing; porphobilinogen-forming) | 2 5-Aminolevulinate -> 2 H2O + H+ + Porphobilinogen | cytosol | 4.2.1.24 | 1423726_._3_._peg_._429 | -
porphobilinogen:(4-[2-carboxyethyl]-3-[carboxymethyl]pyrrol-2-yl)methyltransferase (hydrolysing) | H2O + 4 Porphobilinogen -> 4 NH3 + Hydroxymethylbilane | cytosol | 2.5.1.61, 4.3.1.8 | 1423726_._3_._peg_._430 | -
Hydroxymethylbilane hydro-lyase(cyclizing) | Hydroxymethylbilane <-> H2O + UroporphyrinogenIII | cytosol | 4.2.1.75 | 1423726_._3_._peg_._432 | -
precorrin-8X methylmutase | 2 H+ + Cobalt-precorrin 8 <-> Cobyrinate | cytosol | 5.4.1.2, 5.4.99.60 | 1423726_._3_._peg_._1040 | -
Coproporphyrinogen:oxygen oxidoreductase(decarboxylating) | O2 + 2 H+ + CoproporphyrinogenIII <-> 2 H2O + 2 CO2 + ProtoporphyrinogenIX | cytosol | 1.3.3.3 | 1423726_._3_._peg_._770 | -
Precorrin 8X 11,12-methylmutase | 3 H+ + Precorrin 8 <-> Hydrogenobyrinate | cytosol | 5.4.1.2, 5.4.99.61 | 1423726_._3_._peg_._1040 | -
protoheme ferro-lyase (protoporphyrin-forming) | Protoporphyrin + Fe2+ <-> Heme + 2 H+ | cytosol | 4.99.1.1 | 1423726_._3_._peg_._3173 | -
ATP:cobinamide Cobeta-adenosyltransferase | ATP + H+ + Cobinamide -> Triphosphate + Adenosyl cobinamide | cytosol | 2.5.1.17 | - | -
rxn04413 | GTP + Adenosyl cobinamide -> GDP + H+ + Adenosyl cobinamide phosphate | cytosol | 2.7.1.156 | - | -
Adenosyl cobinamide phosphate guanyltransferase | GTP + Adenosyl cobinamide phosphate -> PPi + H+ + Adenosylcobinamide-GDP | cytosol | 2.7.7.62 | - | -
Adenosylcobalamin 5'-phosphate synthase | alpha-Ribazole + Adenosylcobinamide-GDP -> H+ + GMP + Calomide | cytosol | 2.7.8.26 | - | -
Nicotinate-nucleotide:dimethylbenzimidazole phospho-D-ribosyltransferase | Nicotinate ribonucleotide + Dimethylbenzimidazole -> H+ + Niacin + alpha-Ribazole 5'-phosphate | cytosol | 2.4.2.21 | - | -
alpha-ribazole 5-phosphate phosphatase | H2O + alpha-Ribazole 5'-phosphate -> Phosphate + alpha-Ribazole | cytosol | 3.1.3.73 | - | -
Protoporphyrinogen-IX:oxygen oxidoreductase | 6 H2O + 2 Protoporphyrin -> 3 O2 + 2 ProtoporphyrinogenIX | cytosol | 1.3.3.4 | - | -
Uroporphyrinogen-III carboxy-lyase | 4 CO2 + CoproporphyrinogenIII -> 4 H+ + UroporphyrinogenIII | cytosol | 4.1.1.37 | - | -
S-Adenosyl-L-methionine:uroporphyrin-III C-methyltransferase | NAD + Precorrin 2 -> NADH + 2 H+ + Sirohydrochlorin | cytosol | 1.3.1.76 | - | -
S-Adenosyl-L-methionine:uroporphyrin-III C-methyltransferase | Sirohydrochlorin + Fe2+ -> 2 H+ + Siroheme | cytosol | 4.99.1.4 | - | -

Subsystem: Porphyrin and chlorophyll metabolism